A KEGG organism pathway
Organism: Mycobacterium tuberculosis KZN 4207 (Prokaryotes > Bacteria > Actinomycetota > Mycobacterium)
The steps and any description are KEGG's general ones. This genome's genes are matched to them by orthology.

Reaction sequence 1
Step 1: UDP => dUDP. dUDP + Thioredoxin disulfide + H2O <=> Thioredoxin + UDP (R02018, EC 1.17.4.1). Catalysed by ribonucleoside-diphosphate reductase alpha chain: TBSG_00581, TBSG_00922; ribonucleoside-diphosphate reductase beta chain: TBSG_00237, TBSG_00925, TBSG_02020.
Step 2: dUDP <=> dUTP. ATP + dUDP <=> ADP + dUTP (R02331, EC 2.7.4.6). Catalysed by nucleoside-diphosphate kinase: TBSG_01537.
Step 3: dUTP => dUMP. dUTP + H2O <=> dUMP + Diphosphate (R02100, EC 3.6.1.23). Catalysed by dUTP diphosphatase: TBSG_01287.
Step 4: dUMP => dTMP. dUMP + 5,10-Methylenetetrahydrofolate <=> Dihydrofolate + dTMP (R02101, EC 2.1.1.45). Catalysed by thymidylate synthase: TBSG_01221. Alternatively: 5,10-Methylenetetrahydrofolate + dUMP + NADPH + H+ <=> Tetrahydrofolate + dTMP + NADP+ (R06613, EC 2.1.1.148). Catalysed by thymidylate synthase (FAD): TBSG_01231.
Step 5: dTMP => dTDP. ATP + dTMP <=> ADP + dTDP (R02094, EC 2.7.4.9). Catalysed by dTMP kinase: TBSG_03318.
Step 6: dTDP <=> dTTP. ATP + dTDP <=> ADP + dTTP (R02093, EC 2.7.4.6). Catalysed by nucleoside-diphosphate kinase: TBSG_01537.

Reaction sequence 2
Step 1: UMP <=> UDP. ATP + UMP <=> ADP + UDP (R00158, EC 2.7.4.22). Catalysed by uridylate kinase: TBSG_01097.
Step 2: UDP <=> UTP. ATP + UDP <=> ADP + UTP (R00156, EC 2.7.4.6). Catalysed by nucleoside-diphosphate kinase: TBSG_01537.
Step 3: UTP => CTP. ATP + UTP + Ammonia <=> ADP + Orthophosphate + CTP (R00571, EC 6.3.4.2). Catalysed by CTP synthase: TBSG_02309. Alternatively: ATP + UTP + L-Glutamine + H2O <=> ADP + Orthophosphate + CTP + L-Glutamate (R00573, EC 6.3.4.2). Catalysed by CTP synthase: TBSG_02309.
Step 4: CTP <=> CDP. ATP + CDP <=> ADP + CTP (R00570, EC 2.7.4.6). Catalysed by nucleoside-diphosphate kinase: TBSG_01537.

Reaction sequence 3
Step 1: ADP => dADP. dADP + Thioredoxin disulfide + H2O <=> Thioredoxin + ADP (R02017, EC 1.17.4.1). Catalysed by ribonucleoside-diphosphate reductase alpha chain: TBSG_00581, TBSG_00922; ribonucleoside-diphosphate reductase beta chain: TBSG_00237, TBSG_00925, TBSG_02020.
Step 2: dADP => dATP. ATP + dADP <=> ADP + dATP (R01137, EC 2.7.4.6). Catalysed by nucleoside-diphosphate kinase: TBSG_01537.
Step 3: New starting compound: GDP => dGDP. dGDP + Thioredoxin disulfide + H2O <=> GDP + Thioredoxin (R02019, EC 1.17.4.1). Catalysed by ribonucleoside-diphosphate reductase alpha chain: TBSG_00581, TBSG_00922; ribonucleoside-diphosphate reductase beta chain: TBSG_00237, TBSG_00925, TBSG_02020.
Step 4: dGDP => dGTP. ATP + dGDP <=> ADP + dGTP (R01857, EC 2.7.4.6). Catalysed by nucleoside-diphosphate kinase: TBSG_01537.
Step 5: New starting compound: CDP => dCDP. dCDP + Thioredoxin disulfide + H2O <=> Thioredoxin + CDP (R02024, EC 1.17.4.1). Catalysed by ribonucleoside-diphosphate reductase alpha chain: TBSG_00581, TBSG_00922; ribonucleoside-diphosphate reductase beta chain: TBSG_00237, TBSG_00925, TBSG_02020.
Step 6: dCDP <=> dCTP. ATP + dCDP <=> ADP + dCTP (R02326, EC 2.7.4.6). Catalysed by nucleoside-diphosphate kinase: TBSG_01537.
Step 7: New starting compound: UDP => dUDP. Reaction R02018 (TBSG_00581, TBSG_00922, TBSG_00237, TBSG_00925, TBSG_02020), as in step 1 of reaction sequence 1.
Step 8: dUDP <=> dUTP. Reaction R02331 (TBSG_01537), as in step 2 of reaction sequence 1.

Reaction sequence 4
Step 1: L-Glutamine => Carbamoyl phosphate. 2 ATP + L-Glutamine + HCO3- + H2O <=> 2 ADP + Orthophosphate + L-Glutamate + Carbamoyl phosphate (R00575, EC 6.3.5.5). Catalysed by carbamoyl-phosphate synthase large subunit: TBSG_02609; carbamoyl-phosphate synthase small subunit: TBSG_02610.
Step 2: Carbamoyl phosphate => N-Carbamoyl-L-aspartate. Carbamoyl phosphate + L-Aspartate <=> Orthophosphate + N-Carbamoyl-L-aspartate (R01397, EC 2.1.3.2). Catalysed by aspartate carbamoyltransferase catalytic subunit: TBSG_02613.
Step 3: N-Carbamoyl-L-aspartate <=> (S)-Dihydroorotate. (S)-Dihydroorotate + H2O <=> N-Carbamoyl-L-aspartate (R01993, EC 3.5.2.3). Catalysed by dihydroorotase: TBSG_02612.
Step 4: (S)-Dihydroorotate <=> Orotate. (S)-Dihydroorotate + Quinone <=> Orotate + Hydroquinone (R01868, EC 1.3.5.2). Catalysed by dihydroorotate dehydrogenase: TBSG_01854.
Step 5: Orotate + 5-Phospho-alpha-D-ribose 1-diphosphate <=> Orotidine 5'-phosphate. Orotidine 5'-phosphate + Diphosphate <=> Orotate + 5-Phospho-alpha-D-ribose 1-diphosphate (R01870, EC 2.4.2.10). Catalysed by orotate phosphoribosyltransferase: TBSG_00386.
Step 6: Orotidine 5'-phosphate => UMP. Orotidine 5'-phosphate <=> UMP + CO2 (R00965, EC 4.1.1.23). Catalysed by orotidine-5'-phosphate decarboxylase: TBSG_02608.

Further reactions
* Uracil => UMP. UMP + Diphosphate <=> Uracil + 5-Phospho-alpha-D-ribose 1-diphosphate (R00966, EC 2.4.2.9). Catalysed by uracil phosphoribosyltransferase: TBSG_03380; pyrimidine operon attenuation protein / uracil phosphoribosyltransferase: TBSG_02614.
* dUMP => dUDP. ATP + dUMP <=> ADP + dUDP (R02098, EC 2.7.4.9). Catalysed by dTMP kinase: TBSG_03318.
* Deoxyuridine <=> Uracil. Deoxyuridine + Orthophosphate <=> Uracil + 2-Deoxy-D-ribose 1-phosphate (R02484, EC 2.4.2.4). Catalysed by thymidine phosphorylase: TBSG_03386.
* Thymidine <=> Thymine + 2-Deoxy-D-ribose 1-phosphate. Thymidine + Orthophosphate <=> Thymine + 2-Deoxy-D-ribose 1-phosphate (R01570, EC 2.4.2.4). Catalysed by thymidine phosphorylase: TBSG_03386.
* dTTP => dTMP. dTTP + H2O <=> dTMP + Diphosphate (R11323, EC 3.6.1.9, 3.6.1.-). Catalysed by nucleoside triphosphate diphosphatase: TBSG_02986; nucleoside triphosphate pyrophosphatase: TBSG_03353.
* UTP => UMP. UTP + H2O <=> UMP + Diphosphate (R00662, EC 3.6.1.9, 3.6.1.-). Catalysed by nucleoside triphosphate diphosphatase: TBSG_02986; nucleoside triphosphate pyrophosphatase: TBSG_03353.
* CTP => CMP. CTP + H2O <=> CMP + Diphosphate (R00515, EC 3.6.1.9, 3.6.1.-). Catalysed by nucleoside triphosphate diphosphatase: TBSG_02986; nucleoside triphosphate pyrophosphatase: TBSG_03353.
* CMP <=> CDP. ATP + CMP <=> ADP + CDP (R00512, EC 2.7.4.25). Catalysed by CMP/dCMP kinase: TBSG_02295.
* dCMP <=> dCDP. ATP + dCMP <=> ADP + dCDP (R01665, EC 2.7.4.25). Catalysed by CMP/dCMP kinase: TBSG_02295.
* 2'-Deoxy-5-hydroxymethylcytidine-5'-diphosphate => 2'-Deoxy-5-hydroxymethylcytidine-5'-triphosphate. 2'-Deoxy-5-hydroxymethylcytidine-5'-diphosphate + ATP <=> 2'-Deoxy-5-hydroxymethylcytidine-5'-triphosphate + ADP (R00139, EC 2.7.4.6). Catalysed by nucleoside-diphosphate kinase: TBSG_01537.
* Deoxycytidine => Deoxyuridine. Deoxycytidine + H2O <=> Deoxyuridine + Ammonia (R02485, EC 3.5.4.5). Catalysed by cytidine deaminase: TBSG_03387.
* dCTP => dUTP. dCTP + H2O <=> dUTP + Ammonia (R02325, EC 3.5.4.13). Catalysed by dCTP deaminase: TBSG_00328.
* Cytidine => Uridine. Cytidine + H2O <=> Uridine + Ammonia (R01878, EC 3.5.4.5). Catalysed by cytidine deaminase: TBSG_03387.

The pathway described above: Pyrimidine metabolism - Mycobacterium tuberculosis KZN 4207
KEGG pathway mtk00240
Class: Metabolism > Nucleotide metabolism

Modules complete in this genome
* Pyrimidine ribonucleotide biosynthesis, UMP => UDP/UTP,CDP/CTP (M00052)
* Deoxyribonucleotide biosynthesis, ADP/GDP/CDP/UDP => dATP/dGTP/dCTP/dUTP (M00053)
* Pyrimidine deoxyribonucleotide biosynthesis, UDP => dTTP (M00938)
